Path2Models BMID000000141998: alpha-Linolenic acid metabolism
Organism: Drosophila melanogaster
5 reactions and 34 genes.
The model assigns no subsystems; reactions are grouped by the KEGG pathway of their KEGG reaction, so a group may be only a fragment of its pathway. Arrows are two-way because the pipeline did not curate directions.

1. R07896 (MNXR60557_i), EC 1.3.3.6
   FADH2 + OPC4-trans-2-enoyl-CoA <=> OPC4-CoA + FAD  (intracellular)
   Genes: CG17544 [Dmel_CG17544] or CG4586 [Dmel_CG4586] or ACOX1 [Dmel_CG5009] or Acox3 [Dmel_CG9527] or Acox57D-p [Dmel_CG9707] or Acox57D-d [Dmel_CG9709]
   KEGG R07896

2. R07892 (MNXR60556_i), EC 1.3.3.6
   FADH2 + OPC6-trans-2-enoyl-CoA <=> OPC6-CoA + FAD  (intracellular)
   Genes: CG17544 [Dmel_CG17544] or CG4586 [Dmel_CG4586] or ACOX1 [Dmel_CG5009] or Acox3 [Dmel_CG9527] or Acox57D-p [Dmel_CG9707] or Acox57D-d [Dmel_CG9709]
   KEGG R07892

3. R07888 (MNXR60555_i), EC 1.3.3.6
   FADH2 + OPC8-trans-2-enoyl-CoA <=> OPC8-CoA + FAD  (intracellular)
   Genes: CG17544 [Dmel_CG17544] or CG4586 [Dmel_CG4586] or ACOX1 [Dmel_CG5009] or Acox3 [Dmel_CG9527] or Acox57D-p [Dmel_CG9707] or Acox57D-d [Dmel_CG9709]
   KEGG R07888

4. R07859 (MNXR48832_i), EC 3.1.1.4
   alpha-linolenate + 1-acylglycerophosphocholine <=> a 1,2-diacyl-sn-glycero-3-phosphocholine + H2O  (intracellular)
   Genes: sPLA2 [Dmel_CG11124] or CG14507 [Dmel_CG14507] or GIIIspla2 [Dmel_CG1583] or GXIVsPLA2 [Dmel_CG17035] or CG3009 [Dmel_CG3009] or iPLA2-VIA [Dmel_CG6718] or MetaCyc_FBGN0031990_MONOMER or MetaCyc_FBGN0035697_MONOMER or MetaCyc_FBGN0046710_MONOMER or MetaCyc_FBGN0046707_MONOMER or MetaCyc_FBGN0046708_MONOMER or MetaCyc_FBGN0046712_MONOMER or MetaCyc_FBGN0046709_MONOMER or MetaCyc_FBGN0046711_MONOMER or MetaCyc_FBGN0029720_MONOMER or MetaCyc_FBGN0029761_MONOMER or MetaCyc_FBGN0030013_MONOMER or MetaCyc_FBGN0052741_MONOMER or MetaCyc_FBGN0259161_MONOMER or MetaCyc_FBGN0039655_MONOMER or MetaCyc_FBGN0085404_MONOMER or MetaCyc_FBGN0036053_MONOMER or MetaCyc_FBGN0036184_MONOMER or MetaCyc_FBGN0036366_MONOMER or MetaCyc_FBGN0036545_MONOMER or MetaCyc_FBGN0033170_MONOMER or MetaCyc_FBGN0050184_MONOMER or MetaCyc_FBGN0050503_MONOMER
   KEGG R07859

5. R07860 (MNXR60536_i), EC 3.1.1.32
   2-acylglycerophosphocholine + alpha-linolenate <=> a 1,2-diacyl-sn-glycero-3-phosphocholine + H2O  (intracellular)
   Genes: sPLA2 [Dmel_CG11124] or CG14507 [Dmel_CG14507] or GIIIspla2 [Dmel_CG1583] or GXIVsPLA2 [Dmel_CG17035] or CG3009 [Dmel_CG3009] or iPLA2-VIA [Dmel_CG6718]
   KEGG R07860

Genes: CG17544, CG4586, ACOX1, Acox3, Acox57D-p, Acox57D-d, sPLA2, CG14507, GIIIspla2, GXIVsPLA2, CG3009, iPLA2-VIA, MetaCyc_FBGN0031990_MONOMER, MetaCyc_FBGN0035697_MONOMER, MetaCyc_FBGN0046710_MONOMER, MetaCyc_FBGN0046707_MONOMER, MetaCyc_FBGN0046708_MONOMER, MetaCyc_FBGN0046712_MONOMER, MetaCyc_FBGN0046709_MONOMER, MetaCyc_FBGN0046711_MONOMER, MetaCyc_FBGN0029720_MONOMER, MetaCyc_FBGN0029761_MONOMER, MetaCyc_FBGN0030013_MONOMER, MetaCyc_FBGN0052741_MONOMER, MetaCyc_FBGN0259161_MONOMER, MetaCyc_FBGN0039655_MONOMER, MetaCyc_FBGN0085404_MONOMER, MetaCyc_FBGN0036053_MONOMER, MetaCyc_FBGN0036184_MONOMER, MetaCyc_FBGN0036366_MONOMER, MetaCyc_FBGN0036545_MONOMER, MetaCyc_FBGN0033170_MONOMER, MetaCyc_FBGN0050184_MONOMER, MetaCyc_FBGN0050503_MONOMER